# Cardiolipin Biosynthesis CL(14:0/14:1(9Z)/18:0/18:1(9Z)) (PW008599)

Organism: Saccharomyces cerevisiae S288C
Source: YMDB

## Reactions of these enzymes among the pathway's metabolites
1. PA(14:0/14:1(9Z)) + Hydrogen Ion + Cytidine triphosphate => Pyrophosphate + CDP-DG(14:0/14:1(9Z)); enzyme: Phosphatidate cytidylyltransferase (CDS1), Phosphatidate cytidylyltransferase, mitochondrial (TAM41)
2. CDP-DG(14:0/14:1(9Z)) + Glycerol 3-phosphate => PGP(16:0/16:0) + Hydrogen Ion + Cytidine monophosphate; enzyme: CDP-diacylglycerol--glycerol-3-phosphate 3-phosphatidyltransferase (PGS1)
3. PGP(16:0/16:0) + water => phosphate + PG(16:0/16:0); enzyme: Phosphatidylglycerophosphatase GEP4, mitochondrial (GEP4)
4. PG(16:0/16:0) + CDP-DG(18:0/18:1(9Z)) => Cytidine monophosphate + Hydrogen Ion + CL(14:0/14:1(9Z)/18:0/18:1(9Z)); enzyme: Cardiolipin synthase (CRD1)
5. CL(14:0/14:1(9Z)/18:0/18:1(9Z)) => 1-MLCL(0:0/14:0/14:1(9Z)/18:0); enzyme: Cld1p (N1P9W4)
6. 2-MLCL(14:0/14:1(9Z)/18:0/0:0) => CL(14:0/14:1(9Z)/18:0/18:1(9Z)); enzyme: Taz1p (N1NWI7)

## Proteins
Probable 1-acyl-sn-glycerol-3-phosphate acyltransferase (SLC1, YDL052C, P33333); Glycerol-3-phosphate O-acyltransferase 1 (GPT1, YBL011W, P32784); Glycerol-3-phosphate O-acyltransferase 2 (GPT2, YKR067W, P36148); Lysophospholipid acyltransferase (ALE1, YOR175C, Q08548); CDP-diacylglycerol--glycerol-3-phosphate 3-phosphatidyltransferase (PGS1, YCL004W, P25578); Phosphatidate cytidylyltransferase (CDS1, YBR029C, P38221); Cardiolipin synthase (CRD1, YDL142C, Q07560); Lipase 5 (TGL5, YOR081C, Q12043); Lipase 4 (TGL4, YKR089C, P36165); Phosphatidylglycerophosphatase GEP4, mitochondrial (GEP4, YHR100C, P38812); Taz1p (N1NWI7); Cld1p (N1P9W4); Mitochondrial distribution and morphology protein 35 (MDM35, YKL053C-A, O60200); Mitochondrial distribution and morphology protein 10 (MDM10, YAL010C, P18409); Maintenance of mitochondrial morphology protein 1 (MMM1, YLL006W, P41800); Mitochondrial distribution and morphology protein 34 (MDM34, YGL219C, P53083); Phosphatidate cytidylyltransferase, mitochondrial (TAM41, YGR046W, P53230); Protein UPS1, mitochondrial (UPS1, YLR193C, Q05776); Lysophosphatidic acid:oleoyl-CoA acyltransferase 1 (LOA1, YPR139C, Q06508); Mitochondrial distribution and morphology protein 12 (MDM12, YOL009C, Q92328)

## Metabolites
Coenzyme A; Glycerol 3-phosphate; Pyrophosphate; LPA(16:0/0:0); Cytidine triphosphate; Palmityl-CoA; Dihydroxyacetone phosphate; Cytidine monophosphate; NADPH; NADP; hexadec-2-enoyl-CoA; palmitoyl-CoA; hydron; water; phosphate; PA(16:0/16:1(9Z)); CL(14:0/14:1(9Z)/18:0/18:1(9Z)); 1-MLCL(0:0/14:0/14:1(9Z)/18:0); 2-MLCL(14:0/14:1(9Z)/18:0/0:0); CDP-DG(14:0/14:1(9Z)); CDP-DG(18:0/18:1(9Z)); PA(14:0/14:1(9Z)); PGP(16:0/16:0); PG(16:0/16:0); Glycerone phosphate